AGORA 1.03 Lactobacillus reuteri SD2112, ATCC 55730: Squalene and cholesterol synthesis
Organism: Lactobacillus reuteri SD2112, ATCC 55730
5 reactions and 5 genes.

1. Hydroxymethylglutaryl CoA synthase, EC 2.3.3.10
   CoA + H+ + Hydroxymethylglutaryl-CoA <=> Acetoacetyl-CoA + Acetyl-CoA + H2O  (cytosol)
   Genes: 491077.3.peg.699

2. Mevalonate Kinase (ATP) Cytosol
   ATP + (R)-mevalonate => (R)-5-phosphonatomevalonate(3-) + ADP + H+  (cytosol)
   Genes: 491077.3.peg.1811

3. Phosphomevalonate Kinase, Cytosol
   (R)-5-phosphonatomevalonate(3-) + ATP => (R)-5-Diphosphomevalonate + ADP  (cytosol)
   Genes: 491077.3.peg.1813

4. Diphosphomevalonate Decarboxylase, Cytosol
   (R)-5-Diphosphomevalonate + ATP => ADP + CO2 + Isopentenyl diphosphate + phosphate  (cytosol)
   Genes: 491077.3.peg.1812

5. Isopentenyl-Diphosphate D-Isomerase, EC 5.3.3.2
   Isopentenyl diphosphate <=> Dimethylallyl diphosphate  (cytosol)
   Genes: 491077.3.peg.1814